Vitamins and Cofactor Biosynthesis in an organism or community that the file does not name
Subsystem of G61_gf (liaochen1988/Deep_learning_metabolomics_Sergei), a genome-scale metabolic model of an organism or community that the file does not name. It holds 4 reactions and 2 genes.
The model file names no subsystems; reactions are grouped by the subsystem or pathway that their identifiers have in BiGG, VMH, KEGG or MetaCyc, so a group may be only a fragment of its pathway.

reaction | equation | compartment | EC | gene rule | PMID
HMPK2: Hydroxymethylpyrimidine kinase (CTP) | 4-Amino-5-hydroxymethyl-2-methylpyrimidine + CTP => 4-Amino-2-methyl-5-phosphomethylpyrimidine + CDP + H+ | cytosol | - | GCOGNHGI_00328 | -
HMPK3: Hydroxymethylpyrimidine kinase (UTP) | 4-Amino-5-hydroxymethyl-2-methylpyrimidine + UTP => 4-Amino-2-methyl-5-phosphomethylpyrimidine + H+ + UDP | cytosol | - | GCOGNHGI_00328 | -
HMPK4: Hydroxymethylpyrimidine kinase (GTP) | 4-Amino-5-hydroxymethyl-2-methylpyrimidine + GTP => 4-Amino-2-methyl-5-phosphomethylpyrimidine + GDP + H+ | cytosol | - | GCOGNHGI_00328 | -
PPNCL: Phosphopantothenate-cysteine ligase | D-4'-Phosphopantothenate + CTP + L-Cysteine => N-((R)-4-Phosphopantothenoyl)-L-cysteine + CDP + H+ + Phosphate | cytosol | 6.3.2.5 | GCOGNHGI_01555 | -

Genes: GCOGNHGI_00328, GCOGNHGI_01555